# Butanoate metabolism - Burkholderia cepacia GG4
KEGG pathway bct00650
Organism: Burkholderia cepacia GG4 (Prokaryotes > Bacteria > Betaproteobacteria > Burkholderia)
Projected from a reference pathway through KEGG orthologs, so not all of it need apply to this organism.
Class: Metabolism > Carbohydrate metabolism

[Ketone body biosynthesis, acetyl-CoA => acetoacetate/3-hydroxybutyrate/acetone (module M00088, partly present)]
1. Acetyl-CoA <=> Acetoacetyl-CoA. 2 Acetyl-CoA <=> CoA + Acetoacetyl-CoA (R00238, EC 2.3.1.9). Catalysed by acetyl-CoA C-acetyltransferase: GEM_0669, GEM_1636.
2. Acetoacetyl-CoA + Acetyl-CoA => (S)-3-Hydroxy-3-methylglutaryl-CoA. Reaction R01978. No gene is listed for this step.
3. (S)-3-Hydroxy-3-methylglutaryl-CoA => Acetoacetate + Acetyl-CoA. (S)-3-Hydroxy-3-methylglutaryl-CoA <=> Acetyl-CoA + Acetoacetate (R01360, EC 4.1.3.4). Catalysed by hydroxymethylglutaryl-CoA lyase: GEM_0481, GEM_1716.
4. Acetoacetate <=> (R)-3-Hydroxybutanoate. (R)-3-Hydroxybutanoate + NAD+ <=> Acetoacetate + NADH + H+ (R01361, EC 1.1.1.30). Catalysed by 3-hydroxybutyrate dehydrogenase: GEM_1204, GEM_5549.
5. From the product of step 3: Acetoacetate => Acetone. Acetoacetate <=> Acetone + CO2 (R01366, EC 4.1.1.4). Catalysed by acetoacetate decarboxylase: GEM_5548.

[GABA (gamma-Aminobutyrate) shunt (module M00027, partly present)]
1. L-Glutamate => 4-Aminobutanoate. Reaction R00261. No gene is listed for this step.
2. 4-Aminobutanoate <=> Succinate semialdehyde. 4-Aminobutanoate + 2-Oxoglutarate <=> Succinate semialdehyde + L-Glutamate (R01648, EC 2.6.1.19). Catalysed by 4-aminobutyrate aminotransferase: GEM_5847.
3. Succinate semialdehyde => Succinate. Succinate semialdehyde + NAD+ + H2O <=> Succinate + NADH + H+ (R00713, EC 1.2.1.16). Catalysed by succinate-semialdehyde dehydrogenase / glutarate-semialdehyde dehydrogenase: GEM_4220, GEM_5846. Alternatively: Succinate semialdehyde + NADP+ + H2O <=> Succinate + NADPH + H+ (R00714, EC 1.2.1.16, 1.2.1.79). Catalysed by succinate-semialdehyde dehydrogenase / glutarate-semialdehyde dehydrogenase: GEM_4220, GEM_5846.

[Further reactions]
* Acetoacetate <=> Acetoacetyl-CoA. Succinyl-CoA + Acetoacetate <=> Succinate + Acetoacetyl-CoA (R00410, EC 2.8.3.5). Catalysed by 3-oxoacid CoA-transferase subunit A: GEM_1963; 3-oxoacid CoA-transferase subunit B: GEM_1962.
* Acetoacetate => Acetoacetyl-CoA. ATP + Acetoacetate + CoA <=> AMP + Diphosphate + Acetoacetyl-CoA (R01357, EC 6.2.1.16). Catalysed by acetoacetyl-CoA synthetase: GEM_3544.
* Succinate <=> Fumarate. Quinone + Succinate <=> Hydroquinone + Fumarate (R02164, EC 1.3.5.1). Catalysed by succinate dehydrogenase flavoprotein subunit: GEM_4818; succinate dehydrogenase iron-sulfur subunit: GEM_4817; succinate dehydrogenase cytochrome b subunit: GEM_4820; succinate dehydrogenase membrane anchor subunit: GEM_4819.
* (R)-Malate <=> Pyruvate. (R)-Malate + NAD+ <=> Pyruvate + CO2 + NADH + H+ (R00215, EC 1.1.1.83). Catalysed by tartrate dehydrogenase/decarboxylase / D-malate dehydrogenase: GEM_5064, GEM_5555.
* Pyruvate => (S)-2-Acetolactate. (S)-2-Acetolactate + CO2 <=> 2 Pyruvate (R00226, EC 2.2.1.6). Catalysed by acetolactate synthase I/II/III large subunit: GEM_0130, GEM_1146, GEM_3771, GEM_4556, GEM_4983; acetolactate synthase I/III small subunit: GEM_1147.
* (R)-Acetoin <=> (R,R)-Butane-2,3-diol. (R,R)-Butane-2,3-diol + NAD+ <=> (R)-Acetoin + NADH + H+ (R02946, EC 1.1.1.4). Catalysed by (R,R)-butanediol dehydrogenase / meso-butanediol dehydrogenase / diacetyl reductase: GEM_3936.
* Diacetyl => (R)-Acetoin. (R)-Acetoin + NAD+ <=> Diacetyl + NADH + H+ (R02855, EC 1.1.1.303). Catalysed by (R,R)-butanediol dehydrogenase / meso-butanediol dehydrogenase / diacetyl reductase: GEM_3936.
* Butanal => Butanoyl-CoA. Butanal + CoA + NAD+ <=> Butanoyl-CoA + NADH + H+ (R01172, EC 1.2.1.10, 1.2.1.87). Catalysed by acetaldehyde/propanal dehydrogenase: GEM_4110, GEM_5402.
* Crotonoyl-CoA => Butanoyl-CoA. Butanoyl-CoA + NAD+ <=> Crotonoyl-CoA + NADH + H+ (R01171, EC 1.3.1.44). Catalysed by enoyl-[acyl-carrier protein] reductase / trans-2-enoyl-CoA reductase (NAD+): GEM_5745.
* Crotonoyl-CoA <=> (S)-3-Hydroxybutanoyl-CoA. (S)-3-Hydroxybutanoyl-CoA <=> Crotonoyl-CoA + H2O (R03026, EC 4.2.1.17). Catalysed by enoyl-CoA hydratase: GEM_2980; 3-hydroxyacyl-CoA dehydrogenase / enoyl-CoA hydratase / 3-hydroxybutyryl-CoA epimerase / enoyl-CoA isomerase: GEM_4690.
* (S)-3-Hydroxybutanoyl-CoA <=> Acetoacetyl-CoA. (S)-3-Hydroxybutanoyl-CoA + NAD+ <=> Acetoacetyl-CoA + NADH + H+ (R01975, EC 1.1.1.35). Catalysed by 3-hydroxyacyl-CoA dehydrogenase / enoyl-CoA hydratase / 3-hydroxybutyryl-CoA epimerase / enoyl-CoA isomerase: GEM_4690; 3-hydroxyacyl-CoA dehydrogenase: GEM_0555, GEM_0721, GEM_1521.
* (S)-3-Hydroxybutanoyl-CoA <=> Acetoacetyl-CoA. (S)-3-Hydroxybutanoyl-CoA + NADP+ <=> Acetoacetyl-CoA + NADPH + H+ (R01976, EC 1.1.1.157). Catalysed by 3-hydroxybutyryl-CoA dehydrogenase: GEM_3929.
* (S)-3-Hydroxybutanoyl-CoA <=> (R)-3-Hydroxybutanoyl-CoA (R03276, EC 5.1.2.3). Catalysed by 3-hydroxyacyl-CoA dehydrogenase / enoyl-CoA hydratase / 3-hydroxybutyryl-CoA epimerase / enoyl-CoA isomerase: GEM_4690.
* (R)-3-Hydroxybutanoyl-CoA <=> Acetoacetyl-CoA. (R)-3-Hydroxybutanoyl-CoA + NADP+ <=> Acetoacetyl-CoA + NADPH + H+ (R01977, EC 1.1.1.36). Catalysed by acetoacetyl-CoA reductase: GEM_0670, GEM_1637.
* (R)-3-Hydroxybutanoyl-CoA <=> Poly-beta-hydroxybutyrate. n (R)-3-Hydroxybutanoyl-CoA <=> Poly-beta-hydroxybutyrate + n CoA (R04254, EC 2.3.1.304). Catalysed by poly[(R)-3-hydroxyalkanoate] polymerase subunit PhaC: GEM_1635.
* Poly-beta-hydroxybutyrate <=> (R)-3-((R)-3-Hydroxybutanoyloxy)butanoate. Poly-beta-hydroxybutyrate + H2O <=> Poly[(R)-3-hydroxybutanoate]x + (R)-3-((R)-3-Hydroxybutanoyloxy)butanoate (R05118, EC 3.1.1.75). Catalysed by poly(3-hydroxybutyrate) depolymerase: GEM_1082, GEM_3607, GEM_5032.
* (R)-3-((R)-3-Hydroxybutanoyloxy)butanoate <=> (R)-3-Hydroxybutanoate. (R)-3-((R)-3-Hydroxybutanoyloxy)butanoate + H2O <=> 2 (R)-3-Hydroxybutanoate (R00048, EC 3.1.1.22). Catalysed by hydroxybutyrate-dimer hydrolase: GEM_2689.
* Maleic acid <=> Fumarate (R01087, EC 5.2.1.1). Catalysed by maleate isomerase: GEM_5631.
* Succinyl-CoA <=> Succinate. Succinyl-CoA + Acetate <=> Acetyl-CoA + Succinate (R10343, EC 2.8.3.18). Catalysed by succinyl-CoA:acetate CoA-transferase: GEM_4490.
* meso-2,3-Butanediol <=> (S)-Acetoin. meso-2,3-Butanediol + NAD+ <=> (S)-Acetoin + NADH + H+ (R10504, EC 1.1.1.-). Catalysed by (R,R)-butanediol dehydrogenase / meso-butanediol dehydrogenase / diacetyl reductase: GEM_3936.

[Compounds on the reference map, across all species]
Pyruvate; Acetyl-CoA; L-Glutamate; 2-Oxoglutarate; Succinate; Succinyl-CoA; Fumarate; Methanol; Butanoyl-CoA; Acetoacetate; Acetone; Succinate semialdehyde; Butanoic acid; Acetoacetyl-CoA; 4-Aminobutanoate; (S)-3-Hydroxy-3-methylglutaryl-CoA; (R)-Malate; Diacetyl; (R)-Acetoin; Crotonoyl-CoA; 4-Hydroxybutanoic acid; (R)-3-Hydroxybutanoate; (S)-3-Hydroxybutanoyl-CoA; Maleic acid; Butanal; (S)-Acetoin; Propan-2-ol; Vinylacetyl-CoA; Glutaconyl-1-CoA; Butanoylphosphate; 2-Hydroxyglutarate; (R,R)-Butane-2,3-diol; (S,S)-Butane-2,3-diol; 2-Hydroxyglutaryl-CoA; (R)-3-Hydroxybutanoyl-CoA; (R)-3-((R)-3-Hydroxybutanoyloxy)butanoate; (S)-2-Acetolactate; 1-Butanol; Poly-beta-hydroxybutyrate; 3-Butynoate; 3-Butyn-1-al; 3-Butyn-1-ol; 4-Hydroxybutyryl-CoA; Methyl acetate; meso-2,3-Butanediol; Propane; Butane

[Related pathways]
* Glycolysis / Gluconeogenesis; Citrate cycle (TCA cycle); Alanine, aspartate and glutamate metabolism; Arginine and proline metabolism; Pyruvate metabolism; Vitamin B6 metabolism
